547043.6.PATRIC.KEGGprot.bhi (csbl/cdifficile_diet_interactions): Transport
Organism: an organism or community that the file does not name
42 reactions.
The model file names no subsystems; reactions are grouped by the subsystem or pathway that their identifiers have in BiGG, VMH, KEGG or MetaCyc, so a group may be only a fragment of its pathway.

- L-Tyrosine [extracellular] ⇌ L-Tyrosine [cytosol]. L-tyrosine transport via diffusion (extracellular to periplasm), no gene assigned.
- L-Lysine [extracellular] ⇌ L-Lysine [cytosol]. Trans-Rxnbwi-115362.Ce.Maizeexp.Lys_Lys, no gene assigned.
- Sucrose [extracellular] ⇌ Sucrose [cytosol]. sucrose transport transport via diffusion (extracellular to periplasm), no gene assigned.
- D-mannose-6-phosphate [extracellular] + H+ [extracellular] ⇌ H+ [cytosol] + D-mannose-6-phosphate [cytosol]. MAN6P transport in/out via proton symport, no gene assigned.
- 2 Phosphate [extracellular] + D-mannose-6-phosphate [extracellular] ⇌ 2 Phosphate [cytosol] + D-mannose-6-phosphate [cytosol]. Mannose-6-phosphate transport via phosphate antiport (periplasm), no gene assigned.
- L-Isoleucine [extracellular] ⇌ L-Isoleucine [cytosol]. L-isoleucine transport via diffusion (extracellular to periplasm), no gene assigned.
- 2 L-Histidine [extracellular] + 2 H+ [extracellular] ⇌ 2 H+ [cytosol] + 2 L-Histidine [cytosol]. Cotransport of L-histidine and H+, no gene assigned.
- 2 Na+ [extracellular] + 3 H+ [extracellular] ⇌ 2 Na+ [cytosol] + 3 H+ [cytosol]. sodium proton antiporter (H:NA is 1.5), no gene assigned.
- 2 L-Leucine [extracellular] + 2 H+ [extracellular] ⇌ 2 H+ [cytosol] + 2 L-Leucine [cytosol]. Cotransport of L-leucine and H+, no gene assigned.
- Mg [extracellular] ⇌ Mg [cytosol]. magnesium transport in/out via permease (no H+) (EC 1.A.35.-.-), no gene assigned.
- Pyridoxol [extracellular] + H2O [cytosol] + ATP [cytosol] → ADP [cytosol] + Phosphate [cytosol] + H+ [cytosol] + Pyridoxol [cytosol]. Pyridoxine active transporter, no gene assigned.
- Ubiquinone-8 [extracellular] ⇌ Ubiquinone-8 [cytosol]. -, no gene assigned.
- L-Arginine [extracellular] ⇌ L-Arginine [cytosol]. L-arginine transport via diffusion (extracellular to periplasm), no gene assigned.
- L-Arginine [extracellular] + L-Glutamine [extracellular] ⇌ L-Arginine [cytosol] + L-Glutamine [cytosol]. sodium independent glutamine/arginine exchange, no gene assigned.
- Nitrite [extracellular] + 3 Menaquinol 8 [extracellular] + H+ [extracellular] → 3 Menaquinone 8 [cytosol] + 2 H2O [cytosol] + NH3 [cytosol]. nitrite Reductase (Menaquinole-8, periplasm), no gene assigned.
- Trithionate [extracellular] + Menaquinol 8 [extracellular] ⇌ Sulfite [cytosol] + H2S2O3 [cytosol] + Menaquinone 8 [cytosol]. Trithionate Reductase, no gene assigned.
- H+ [extracellular] + H2CO3 [extracellular] ⇌ H+ [cytosol] + H2CO3 [cytosol]. hco3 transport, no gene assigned.
- Tetrathionate [extracellular] + H+ [extracellular] ⇌ H+ [cytosol] + Tetrathionate [cytosol]. Tetrathionate transport in via proton symport, no gene assigned.
- Cytosine [extracellular] ⇌ Cytosine [cytosol]. cytosine transport via diffusion (extracellular to periplasm), no gene assigned.
- Ca2+ [extracellular] ⇌ Ca2+ [cytosol]. calcium (Ca+2) transport via diffusion (extracellular to periplasm), no gene assigned.
- 10 NADH [cytosol] + 45 H+ [extracellular] + 10 Ubiquinone-8 [extracellular] ⇌ 10 Ubiquinol-8 [cytosol] + 10 NAD [cytosol] + 35 H+ [cytosol]. NADH dehydrogenase (ubiquinone-8 & 3.5 protons), no gene assigned.
- L-Valine [extracellular] ⇌ L-Valine [cytosol]. Trans-Rxnbwi-115362.Ce.Maizeexp.Val_Val, no gene assigned.
- Mn2+ [extracellular] ⇌ Mn2+ [cytosol]. manganese transport in via permease (no H+), no gene assigned.
- Folate [extracellular] ⇌ Folate [cytosol]. Folate Transport (Plasma Membrane), no gene assigned.
- 2 L-Phenylalanine [extracellular] + 2 H+ [extracellular] ⇌ 2 L-Phenylalanine [cytosol] + 2 H+ [cytosol]. Cotransport of L-phenylalanine and H+, no gene assigned.
- Nicotinamide [extracellular] ⇌ Nicotinamide [cytosol]. Nicotinamide Transport, no gene assigned.
- Co2+ [extracellular] ⇌ Co2+ [cytosol]. cobalt (Co+2) transport via diffusion (extracellular to periplasm), no gene assigned.
- 2 H+ [extracellular] + 2 L-Cysteine [extracellular] ⇌ 2 H+ [cytosol] + 2 L-Cysteine [cytosol]. Cotransport of L-cysteine and H+, no gene assigned.
- BIOT [extracellular] ⇌ BIOT [cytosol]. TRANS-RXN0-240.cp, no gene assigned.
- 2 L-Methionine [extracellular] + 2 H+ [extracellular] ⇌ 2 L-Methionine [cytosol] + 2 H+ [cytosol]. Cotransport of L-methionine and H+, no gene assigned.
- L-Tryptophan [extracellular] ⇌ L-Tryptophan [cytosol]. tryptophan uptake, no gene assigned.
- HYXN [extracellular] ⇌ HYXN [cytosol]. Hypoxanthine transport via diffusion (extracellular to periplasm), no gene assigned.
- PAN [extracellular] ⇌ PAN [cytosol]. Pantothenate transport via diffusion (extracellular to periplasm), no gene assigned.
- 2 Cl- [extracellular] + H+ [extracellular] ⇌ H+ [cytosol] + 2 Cl- [cytosol]. Chloride/Proton Antiport, no gene assigned.
- Riboflavin [extracellular] ⇌ Riboflavin [cytosol]. Riboflavin permease, no gene assigned.
- 2 L-Alanine [extracellular] + 2 H+ [extracellular] ⇌ 2 L-Alanine [cytosol] + 2 H+ [cytosol]. Cotransport of L-alanine and H+, no gene assigned.
- 2 L-Serine [extracellular] + 2 H+ [extracellular] ⇌ 2 L-Serine [cytosol] + 2 H+ [cytosol]. Cotransport of L-serine and H+, no gene assigned.
- H2O [extracellular] + ATP [cytosol] + L-Asparagine [extracellular] → ADP [cytosol] + Phosphate [cytosol] + H+ [cytosol] + L-Asparagine [cytosol]. L-asparagine transport via ABC system (periplasm) (EC 3.6.3.21), no gene assigned.
- L-Glutamate [extracellular] + L-Proline [extracellular] ⇌ L-Glutamate [cytosol] + L-Proline [cytosol]. -, no gene assigned.
- 2 Glycine [extracellular] + 2 H+ [extracellular] ⇌ 2 Glycine [cytosol] + 2 H+ [cytosol]. Cotransport of L-glycine and H+, no gene assigned.
- L-Threonine [extracellular] + H2O [extracellular] + ATP [cytosol] → ADP [cytosol] + Phosphate [cytosol] + H+ [cytosol] + L-Threonine [cytosol]. Atp Phosphohydrolase (Polar-Amino-Acid-Importing) (EC 3.6.3.21), no gene assigned.
- L-Aspartate [extracellular] + 2 H+ [extracellular] ⇌ L-Aspartate [cytosol] + 2 H+ [cytosol]. Aspartate transport via proton symport (2 H) (periplasm), no gene assigned.